One subsystem of AGORA2 Vibrio cholerae O1 biovar El Tor str N16961, a genome-scale metabolic model of Vibrio cholerae O1 biovar El Tor str N16961, version 2.01: 13 reactions and 13 genes.

1. 3-deoxy-D-arabino-heptulosonate 7-phosphate synthetase, EC 4.1.2.15
   D-Erythrose 4-phosphate + H2O + Phosphoenolpyruvate => 2-Dehydro-3-deoxy-D-arabino-heptonate 7-phosphate + phosphate  (cytosol)
   Genes: (VC0695 or VC1507) and unknown genes

2. 3-dehydroquinate synthase, EC 4.2.3.4
   2-Dehydro-3-deoxy-D-arabino-heptonate 7-phosphate => 3-Dehydroquinate + phosphate  (cytosol)
   Genes: VC2628

3. 3-dehydroquinate dehydratase, irreversible, EC 4.2.1.10
   3-Dehydroquinate => 3-Dehydroshikimate + H2O  (cytosol)
   Genes: VC0297

4. shikimate dehydrogenase, EC 1.1.1.25
   3-Dehydroshikimate + H+ + NADPH <=> NADP+ + Shikimate  (cytosol)
   Genes: VC0056

5. shikimate kinase, EC 2.7.1.71
   ATP + Shikimate => ADP + H+ + Shikimate 5-phosphate  (cytosol)
   Genes: VC2629

6. 3-phosphoshikimate 1-carboxyvinyltransferase, EC 2.5.1.19
   Phosphoenolpyruvate + Shikimate 5-phosphate <=> 5-O-(1-Carboxyvinyl)-3-phosphoshikimate + phosphate  (cytosol)
   Genes: VC1732

7. chorismate synthase, EC 4.2.3.5
   5-O-(1-Carboxyvinyl)-3-phosphoshikimate => chorismate + phosphate  (cytosol)
   Genes: VC2116

8. 2-oxopent-4-enoate hydratase, EC 4.2.1.80
   H2O + 2-Oxopent-4-enoate => 4-Hydroxy-2-oxopentanoate  (cytosol)
   Genes: VCA1004

9. L-Phenylalanine,tetrahydrobiopterin:oxygen oxidoreductase, EC 1.14.16.1
   O2 + L-phenylalanine + 5,6,7,8-tetrahydrobiopterin => 6,7-dihydrobiopterin + H2O + L-tyrosine  (cytosol)
   Genes: VCA0828

10. Phenylalanine Transaminase, EC 2.6.1.1, 2.6.1.42, 2.6.1.5, 2.6.1.57, 2.6.1.58, 2.6.1.9
   2-Oxoglutarate + L-phenylalanine <=> L-glutamate + keto-phenylpyruvate  (cytosol)
   Genes: VC1134 and unknown gene

11. Phenylpyruvate:Oxygen Oxidoreductase (Hydroxylating, Decarboxylating), EC 1.13.11.27
   O2 + keto-phenylpyruvate => 2-Hydroxyphenylacetate + CO2  (cytosol)
   Genes: VC1344

12. L-Phenylalanine, Tetrahydrobiopterin:Oxygen Oxidoreductase (4-Hydroxylating)
   O2 + L-phenylalanine + 5,6,7,8-tetrahydrobiopterin => 4a-hydroxytetrahydrobiopterin + L-tyrosine  (cytosol)
   Genes: VCA0828

13. prephenate dehydratase, EC 4.2.1.51
   H+ + Prephenate => CO2 + H2O + keto-phenylpyruvate  (cytosol)
   Genes: VC0705

Subsystem: Phenylalanine metabolism